One subsystem of Path2Models BMID000000142444, a genome-scale metabolic model of Alcanivorax dieselolei (strain DSM 16502 / CGMCC 1.3690 / B-5): 9 reactions and 10 genes.
The model assigns no subsystems; reactions are grouped by the KEGG pathway of their KEGG reaction, so a group may be only a fragment of its pathway. Arrows are two-way because the pipeline did not curate directions.

reaction | equation | compartment | EC | gene rule | PMID
S-adenosylmethioninamine:spermidine 3-aminopropyltransferase | H(+) + 5'-S-methyl-5'-thioadenosine + spermine(4+) <=> spermidine(3+) + S-adenosylmethioninaminium | intracellular | 2.5.1.16, 2.5.1.22 | B5T_04169 | -
3-Hydroxypropionyl-CoA hydro-lyase | H2O + acryloyl-CoA(4-) <=> 3-hydroxypropanoyl-CoA(4-) | intracellular | 4.2.1.116, 4.2.1.17 | B5T_01392 or B5T_01517 or B5T_02905 or B5T_03131 | -
malonyl-CoA carboxy-lyase (acetyl-CoA-forming) | H(+) + malonyl-CoA(5-) <=> CO(2) + acetyl-CoA(4-) | intracellular | 4.1.1.9 | B5T_04118 | -
3-Oxopropanoate:NAD+ oxidoreductase (decarboxylating, CoA-acetylating) | CoA + 3-oxopropanoate + NAD(+) <=> NADH(2-) + CO(2) + acetyl-CoA(4-) | intracellular | 1.2.1.-, 1.2.1.18, 1.2.1.27 | B5T_04300 | -
3-Oxopropanoate:NADP+ oxidoreductase (decarboxylating, CoA-acetylating) | CO(2) + acetyl-CoA(4-) + NADPH <=> CoA + 3-oxopropanoate + NADP(+) | intracellular | 1.2.1.-, 1.2.1.18 | B5T_04300 | -
beta-alanine:2-oxoglutarate aminotransferase | 3-oxopropanoate + L-glutamate <=> beta-alanine zwitterion + 2-oxoglutarate | intracellular | 2.6.1.19, 2.6.1.55 | B5T_03670 | -
(R)-Pantoate:beta-alanine ligase (AMP-forming) | H(+) + diphosphate(3-) + AMP + (R)-pantothenate <=> beta-alanine zwitterion + ATP + (R)-pantoate | intracellular | 6.3.2.1 | B5T_03846 | -
L-aspartate 1-carboxy-lyase (beta-alanine-forming) | H(+) + L-aspartate(1-) <=> CO(2) + beta-alanine zwitterion | intracellular | 4.1.1.11, 4.1.1.15 | B5T_03847 | -
L-Alanine:3-oxopropanoate aminotransferase | 3-oxopropanoate + L-alanine zwitterion <=> beta-alanine zwitterion + pyruvate | intracellular | 2.6.1.18 | B5T_03670 | -

Genes: B5T_04169, B5T_01392, B5T_01517, B5T_02905, B5T_03131, B5T_04118, B5T_04300, B5T_03670, B5T_03846, B5T_03847

Subsystem: beta-Alanine metabolism